SRR22360830_bin.22 (ParkinsonLab/Chicken_microbiome): L-tryptophan degradation V (side chain pathway)
Organism: an organism or community that the file does not name
17 reactions and 2 genes.
The model file names no subsystems; reactions are grouped by the subsystem or pathway that their identifiers have in BiGG, VMH, KEGG or MetaCyc, so a group may be only a fragment of its pathway.

1. Ethanol:NAD+ oxidoreductase, EC 1.1.1.1
   NAD + Ethanol <=> H+ + NADH + Acetaldehyde  (cytosol)
   Genes: k141_3613_2393_1254
   KEGG R00754; MetaNetX MNXR95725

2. Glycerol:NAD+ oxidoreductase, EC 1.1.1.1
   NAD + Glycerol <=> H+ + NADH + D-Glyceraldehyde  (cytosol)
   Genes: k141_3613_2393_1254
   KEGG R01036; MetaNetX MNXR95709

3. Retinol:NAD+ oxidoreductase, EC 1.1.1.1
   NAD + Retinol <=> H+ + NADH + Retinal  (cytosol)
   Genes: k141_3613_2393_1254
   KEGG R02124; MetaNetX MNXR103439

4. Propane-1,3-diol:NAD+ 1-oxidoreductase, EC 1.1.1.202
   H+ + NADH + Propanal <=> NAD + Optal  (cytosol)
   Genes: k141_3613_2396_1254
   KEGG R02377; MetaNetX MNXR95727

5. Phenylethylalcohol:NAD+ oxidoreductase, EC 1.1.1.1
   NAD + 2-phenylethanol <=> H+ + NADH + alpha-Tolualdehyde  (cytosol)
   Genes: k141_3613_2393_1254
   KEGG R02611; MetaNetX MNXR95722

6. 4-Hydroxyphenylethanol:NAD+ oxidoreductase, EC 1.1.1.1
   NAD + Tyrosol <=> H+ + NADH + 4-Hydroxyphenylacetaldehyde  (cytosol)
   Genes: k141_3613_2393_1254
   KEGG R04304; MetaNetX MNXR108795

7. rxn03282, EC 1.1.1.1
   NAD + 5beta-Cholestane-3alpha,7alpha,26-triol <=> H+ + NADH + 3alpha,7alpha-Dihydroxy-5beta-cholestan-26-al  (cytosol)
   Genes: k141_3613_2393_1254
   KEGG R04805; MetaNetX MNXR109129

8. 3,4-Dihydroxyphenylethyleneglycol:NAD+ oxidoreductase, EC 1.1.1.1
   NAD + 3,4-Dihydroxyphenylethyleneglycol <=> H+ + NADH + 3,4-Dihydroxymandelaldehyde  (cytosol)
   Genes: k141_3613_2393_1254
   KEGG R04880; MetaNetX MNXR94833

9. 3-Methylbutanol:NAD(P) oxidoreductase, EC 1.1.1.1
   NAD + Isoamyl alcohol <=> H+ + NADH + 3-Methylbutanal  (cytosol)
   Genes: k141_3613_2393_1254
   MetaNetX MNXR95720

10. 1-hydroxymethylnaphthalene:NAD+ oxidoreductase, EC 1.1.1.1
   NAD + 1-Naphthalenemethanol <=> H+ + NADH + 1-Naphthaldehyde  (cytosol)
   Genes: k141_3613_2393_1254
   KEGG R06917; MetaNetX MNXR110642

11. (2-naphthyl)methanol:NAD+ oxidoreductase, EC 1.1.1.1
   NAD + (2-Naphthyl)methanol <=> H+ + NADH + 2-Naphthaldehyde  (cytosol)
   Genes: k141_3613_2393_1254
   KEGG R06927; MetaNetX MNXR110652

12. Trichloroethanol:NAD+ oxidoreductase, EC 1.1.1.1
   H+ + NADH + Chloral hydrate => H2O + NAD + Trichloroethanol  (cytosol)
   Genes: k141_3613_2393_1254
   KEGG R07105; MetaNetX MNXR110813

13. alcophosphamide:NAD+ oxidoreductase, EC 1.1.1.1
   H+ + NADH + Aldophosphamide <=> NAD + Alcophosphamide  (cytosol)
   Genes: k141_3613_2393_1254
   KEGG R08281; MetaNetX MNXR111836

14. 2-phenyl-1,3-propanediol monocarbamate:NAD+ oxidoreductase, EC 1.1.1.1
   NAD + 2-Phenyl-1,3-propanediol monocarbamate <=> H+ + NADH + 3-Carbamoyl-2-phenylpropionaldehyde  (cytosol)
   Genes: k141_3613_2393_1254
   KEGG R08306; MetaNetX MNXR111858

15. 4-hydroxy-5-phenyltetrahydro-1,3-oxazin-2-one:NAD+ oxidoreductase, EC 1.1.1.1
   NAD + 4-Hydroxy-5-phenyltetrahydro-1,3-oxazin-2-one <=> H+ + NADH + 5-Phenyl-1,3-oxazinane-2,4-dione  (cytosol)
   Genes: k141_3613_2393_1254
   KEGG R08310; MetaNetX MNXR111862

16. trans-3-Chloro-2-propene-1-ol:NAD+ oxidoreductase, EC 1.1.1.1
   NAD + trans-3-Chloro-2-propene-1-ol <=> H+ + NADH + 3-Chloroallyl aldehyde  (cytosol)
   Genes: k141_3613_2393_1254
   KEGG R05233; MetaNetX MNXR109409

17. cis-3-Chloro-2-propene-1-ol:NAD+ oxidoreductase, EC 1.1.1.1
   NAD + cis-3-Chloro-2-propene-1-ol <=> H+ + NADH + cis-3-Chloroallyl aldehyde  (cytosol)
   Genes: k141_3613_2393_1254
   KEGG R05234; MetaNetX MNXR109410

Genes: k141_3613_2393_1254, k141_3613_2396_1254